Biosynthesis of cofactors - Methylocystis rosea (part 2 of 2)
KEGG pathway mros01240
Organism: Methylocystis rosea (Prokaryotes > Bacteria > Alphaproteobacteria > Methylocystis)
Derived from the reference map by orthology, which does not show that the pathway is active here.

## Pimeloyl-ACP biosynthesis, BioC-BioH pathway, malonyl-ACP => pimeloyl-ACP (module M00572, partly present)
1) Malonyl-[acyl-carrier protein] => Malonyl-[acp] methyl ester. Reaction R09543. No gene is listed for this step.
2) Malonyl-[acp] methyl ester => 3-Ketoglutaryl-[acp] methyl ester. Malonyl-[acp] methyl ester + Malonyl-[acyl-carrier protein] <=> 3-Ketoglutaryl-[acp] methyl ester + CO2 + Acyl-carrier protein (R10115, EC 2.3.1.179, 2.3.1.41). Catalysed by 3-oxoacyl-[acyl-carrier-protein] synthase I: EHO51_13860; 3-oxoacyl-[acyl-carrier-protein] synthase II: fabF (EHO51_14495).
3) 3-Ketoglutaryl-[acp] methyl ester => 3-Hydroxyglutaryl-[acp] methyl ester. 3-Ketoglutaryl-[acp] methyl ester + NADPH + H+ <=> 3-Hydroxyglutaryl-[acp] methyl ester + NADP+ (R10116, EC 1.1.1.100). Catalysed by 3-oxoacyl-[acyl-carrier protein] reductase: fabG (EHO51_07325), fabG (EHO51_14485).
4) 3-Hydroxyglutaryl-[acp] methyl ester => Enoylglutaryl-[acp] methyl ester. 3-Hydroxyglutaryl-[acp] methyl ester <=> Enoylglutaryl-[acp] methyl ester + H2O (R10117, EC 4.2.1.59). Catalysed by 3-hydroxyacyl-[acyl-carrier-protein] dehydratase: fabZ (EHO51_03385).
5) Enoylglutaryl-[acp] methyl ester => Glutaryl-[acp] methyl ester. Enoylglutaryl-[acp] methyl ester + NADPH + H+ <=> Glutaryl-[acp] methyl ester + NADP+ (R10118, EC 1.3.1.10). Catalysed by enoyl-[acyl-carrier protein] reductase I: fabI (EHO51_05895), fabI (EHO51_12870), fabI (EHO51_13855).
6) Glutaryl-[acp] methyl ester => 3-Ketopimeloyl-[acp] methyl ester. Glutaryl-[acp] methyl ester + Malonyl-[acyl-carrier protein] <=> 3-Ketopimeloyl-[acp] methyl ester + CO2 + Acyl-carrier protein (R10119, EC 2.3.1.179, 2.3.1.41). Catalysed by 3-oxoacyl-[acyl-carrier-protein] synthase I: EHO51_13860; 3-oxoacyl-[acyl-carrier-protein] synthase II: fabF.
7) 3-Ketopimeloyl-[acp] methyl ester => 3-Hydroxypimeloyl-[acp] methyl ester. 3-Ketopimeloyl-[acp] methyl ester + NADPH + H+ <=> 3-Hydroxypimeloyl-[acp] methyl ester + NADP+ (R10120, EC 1.1.1.100). Catalysed by 3-oxoacyl-[acyl-carrier protein] reductase: fabG.
8) 3-Hydroxypimeloyl-[acp] methyl ester => Enoylpimeloyl-[acp] methyl ester. 3-Hydroxypimeloyl-[acp] methyl ester <=> Enoylpimeloyl-[acp] methyl ester + H2O (R10121, EC 4.2.1.59). Catalysed by 3-hydroxyacyl-[acyl-carrier-protein] dehydratase: fabZ.
9) Enoylpimeloyl-[acp] methyl ester => Pimeloyl-[acyl-carrier protein] methyl ester. Enoylpimeloyl-[acp] methyl ester + NADPH + H+ <=> Pimeloyl-[acyl-carrier protein] methyl ester + NADP+ (R10122, EC 1.3.1.10). Catalysed by enoyl-[acyl-carrier protein] reductase I: fabI.
10) Pimeloyl-[acyl-carrier protein] methyl ester => Pimeloyl-[acyl-carrier protein]. Reaction R09725. No gene is listed for this step.

## De novo pyrimidine biosynthesis, glutamine (+ PRPP) => UMP (module M00051, partly present)
1) L-Glutamine => Carbamoyl phosphate. 2 ATP + L-Glutamine + HCO3- + H2O <=> 2 ADP + Orthophosphate + L-Glutamate + Carbamoyl phosphate (R00575, EC 6.3.5.5). Catalysed by carbamoyl-phosphate synthase large subunit: EHO51_07295; carbamoyl-phosphate synthase small subunit: EHO51_05425.
2) Carbamoyl phosphate => N-Carbamoyl-L-aspartate. Carbamoyl phosphate + L-Aspartate <=> Orthophosphate + N-Carbamoyl-L-aspartate (R01397, EC 2.1.3.2). Catalysed by aspartate carbamoyltransferase catalytic subunit: EHO51_06230.
3) N-Carbamoyl-L-aspartate => (S)-Dihydroorotate. (S)-Dihydroorotate + H2O <=> N-Carbamoyl-L-aspartate (R01993, EC 3.5.2.3). Catalysed by dihydroorotase: EHO51_03575, EHO51_06405, EHO51_13045, EHO51_19120.
4) (S)-Dihydroorotate => Orotate. (S)-Dihydroorotate + Quinone <=> Orotate + Hydroquinone (R01868, EC 1.3.5.2). Catalysed by dihydroorotate dehydrogenase: EHO51_09540.
5) Orotate + 5-Phospho-alpha-D-ribose 1-diphosphate => Orotidine 5'-phosphate. Orotidine 5'-phosphate + Diphosphate <=> Orotate + 5-Phospho-alpha-D-ribose 1-diphosphate (R01870, EC 2.4.2.10). Catalysed by orotate phosphoribosyltransferase: EHO51_08250.
6) Orotidine 5'-phosphate => UMP. Orotidine 5'-phosphate <=> UMP + CO2 (R00965, EC 4.1.1.23). Catalysed by orotidine-5'-phosphate decarboxylase: EHO51_00850.

## Thiamine biosynthesis, prokaryotes, AIR (+ DXP/glycine) => TMP/TPP (module M00895, partly present)
1) Sulfur-carrier protein => Adenylyl-[sulfur-carrier protein]. Reaction R07459. No gene is listed for this step.
2) Adenylyl-[sulfur-carrier protein] => Thiocarboxy-[sulfur-carrier protein]. Reaction R07461. No gene is listed for this step.
3) New starting compound: Glycine => Iminoglycine. Glycine + Oxygen <=> Iminoglycine + Hydrogen peroxide (R07463, EC 1.4.3.19). Catalysed by glycine oxidase: EHO51_14075.
4) 1-Deoxy-D-xylulose 5-phosphate + Iminoglycine + Thiocarboxy-[sulfur-carrier protein] => 2-[(2R,5Z)-2-Carboxy-4-methylthiazol-5(2H)-ylidene]ethyl phosphate. 1-Deoxy-D-xylulose 5-phosphate + Iminoglycine + Thiocarboxy-[sulfur-carrier protein] <=> 2-[(2R,5Z)-2-Carboxy-4-methylthiazol-5(2H)-ylidene]ethyl phosphate + Sulfur-carrier protein + 2 H2O (R10247, EC 2.8.1.10). Catalysed by thiazole synthase: EHO51_14085.
5) 2-[(2R,5Z)-2-Carboxy-4-methylthiazol-5(2H)-ylidene]ethyl phosphate => 2-(2-Carboxy-4-methylthiazol-5-yl)ethyl phosphate. Reaction R09977. No gene is listed for this step.
6) New starting compound: Aminoimidazole ribotide => 4-Amino-2-methyl-5-(phosphooxymethyl)pyrimidine. Aminoimidazole ribotide + S-Adenosyl-L-methionine <=> 4-Amino-2-methyl-5-(phosphooxymethyl)pyrimidine + 5'-Deoxyadenosine + L-Methionine + Formate + CO (R03472, EC 4.1.99.17). Catalysed by phosphomethylpyrimidine synthase: thiC (EHO51_06490).
7) 4-Amino-2-methyl-5-(phosphooxymethyl)pyrimidine => 4-Amino-5-hydroxymethyl-2-methylpyrimidine diphosphate. ATP + 4-Amino-2-methyl-5-(phosphooxymethyl)pyrimidine <=> ADP + 4-Amino-5-hydroxymethyl-2-methylpyrimidine diphosphate (R04509, EC 2.7.4.7). Catalysed by hydroxymethylpyrimidine/phosphomethylpyrimidine kinase: thiD (EHO51_05435).
8) 4-Amino-5-hydroxymethyl-2-methylpyrimidine diphosphate + 2-(2-Carboxy-4-methylthiazol-5-yl)ethyl phosphate => Thiamin monophosphate. 4-Amino-5-hydroxymethyl-2-methylpyrimidine diphosphate + 2-(2-Carboxy-4-methylthiazol-5-yl)ethyl phosphate <=> Thiamin monophosphate + Diphosphate + CO2 (R10712, EC 2.5.1.3). Catalysed by thiamine-phosphate pyrophosphorylase: EHO51_14020.
9) Thiamin monophosphate => Thiamin diphosphate. ATP + Thiamin monophosphate <=> ADP + Thiamin diphosphate (R00617, EC 2.7.4.16). Catalysed by thiamine-monophosphate kinase: thiL (EHO51_08075).

## Ubiquinone biosynthesis, prokaryotes, chorismate (+ polyprenyl-PP) => ubiquinol (module M00117, partly present)
1) Chorismate <=> 4-Hydroxybenzoate. Reaction R01302. No gene is listed for this step.
2) 4-Hydroxybenzoate + all-trans-Polyprenyl diphosphate => 4-Hydroxy-3-polyprenylbenzoate. all-trans-Polyprenyl diphosphate + 4-Hydroxybenzoate <=> 4-Hydroxy-3-polyprenylbenzoate + Diphosphate (R05000, EC 2.5.1.39). Catalysed by 4-hydroxybenzoate polyprenyltransferase: EHO51_09225.
3) 4-Hydroxy-3-polyprenylbenzoate => 2-Polyprenylphenol. Reaction R04985. No gene is listed for this step.
4) 2-Polyprenylphenol => 2-Polyprenyl-6-hydroxyphenol. Reaction R08768. No gene is listed for this step.
5) 2-Polyprenyl-6-hydroxyphenol => 2-Polyprenyl-6-methoxyphenol. 2-Polyprenyl-6-hydroxyphenol + S-Adenosyl-L-methionine <=> 2-Polyprenyl-6-methoxyphenol + S-Adenosyl-L-homocysteine (R08769, EC 2.1.1.222). Catalysed by 2-polyprenyl-6-hydroxyphenyl methylase / 3-demethylubiquinone-9 3-methyltransferase: ubiG (EHO51_06165).
6) 2-Polyprenyl-6-methoxyphenol => 2-Methoxy-6-all-trans-polyprenyl-1,4-benzoquinol. 2-Polyprenyl-6-methoxyphenol + Oxygen <=> 2-Methoxy-6-all-trans-polyprenyl-1,4-benzoquinol + H2O (R12658, EC 1.14.13.-). Catalysed by 2-octaprenyl-6-methoxyphenol hydroxylase: EHO51_08955.
7) 2-Methoxy-6-all-trans-polyprenyl-1,4-benzoquinol => 5-Methoxy-2-methyl-3-(all-trans-polyprenyl)benzene-1,4-diol. S-Adenosyl-L-methionine + 2-Methoxy-6-all-trans-polyprenyl-1,4-benzoquinol <=> S-Adenosyl-L-homocysteine + 5-Methoxy-2-methyl-3-(all-trans-polyprenyl)benzene-1,4-diol (R09737, EC 2.1.1.201). Catalysed by demethylmenaquinone methyltransferase / 2-methoxy-6-polyprenyl-1,4-benzoquinol methylase: ubiE (EHO51_15150).
8) 5-Methoxy-2-methyl-3-(all-trans-polyprenyl)benzene-1,4-diol => 3-Demethylubiquinol. Reaction R12067. No gene is listed for this step.
9) 3-Demethylubiquinol => Ubiquinol. S-Adenosyl-L-methionine + 3-Demethylubiquinol <=> S-Adenosyl-L-homocysteine + Ubiquinol (R12657, EC 2.1.1.64). Catalysed by 2-polyprenyl-6-hydroxyphenyl methylase / 3-demethylubiquinone-9 3-methyltransferase: ubiG.

## Pyridoxal phosphate biosynthesis, erythrose-4P => pyridoxal-P (module M00124, partly present)
1) D-Erythrose 4-phosphate <=> 4-Phospho-D-erythronate. Reaction R01825. No gene is listed for this step.
2) 4-Phospho-D-erythronate <=> 2-Oxo-3-hydroxy-4-phosphobutanoate. Reaction R04210. No gene is listed for this step.
3) 2-Oxo-3-hydroxy-4-phosphobutanoate <=> O-Phospho-4-hydroxy-L-threonine. O-Phospho-4-hydroxy-L-threonine + 2-Oxoglutarate <=> 2-Oxo-3-hydroxy-4-phosphobutanoate + L-Glutamate (R05085, EC 2.6.1.52). Catalysed by phosphoserine aminotransferase: EHO51_13160.
4) O-Phospho-4-hydroxy-L-threonine => 2-Amino-3-oxo-4-phosphonooxybutyrate. O-Phospho-4-hydroxy-L-threonine + NAD+ <=> 2-Amino-3-oxo-4-phosphonooxybutyrate + NADH + H+ (R05681, EC 1.1.1.262). Catalysed by 4-hydroxythreonine-4-phosphate dehydrogenase: pdxA (EHO51_14525).
5) 2-Amino-3-oxo-4-phosphonooxybutyrate => 3-Amino-2-oxopropyl phosphate. 2-Amino-3-oxo-4-phosphonooxybutyrate <=> 3-Amino-2-oxopropyl phosphate + CO2 (R07406, EC 1.1.1.262). Catalysed by 4-hydroxythreonine-4-phosphate dehydrogenase: pdxA.
6) 3-Amino-2-oxopropyl phosphate => Pyridoxine phosphate. 3-Amino-2-oxopropyl phosphate + 1-Deoxy-D-xylulose 5-phosphate <=> Pyridoxine phosphate + Orthophosphate + 2 H2O (R05838, EC 2.6.99.2). Catalysed by pyridoxine 5-phosphate synthase: EHO51_11525.
7) Pyridoxine phosphate => Pyridoxal phosphate. Pyridoxine phosphate + Oxygen <=> Hydrogen peroxide + Pyridoxal phosphate (R00278, EC 1.4.3.5). Catalysed by pyridoxamine 5'-phosphate oxidase: pdxH (EHO51_15105).

## Pantothenate biosynthesis, valine/L-aspartate => pantothenate (module M00119, partly present)
1) L-Valine <=> 3-Methyl-2-oxobutanoic acid. L-Valine + 2-Oxoglutarate <=> 3-Methyl-2-oxobutanoic acid + L-Glutamate (R01214, EC 2.6.1.42). Catalysed by branched-chain amino acid aminotransferase: EHO51_07065.
2) 3-Methyl-2-oxobutanoic acid => 2-Dehydropantoate. 5,10-Methylenetetrahydrofolate + 3-Methyl-2-oxobutanoic acid + H2O <=> Tetrahydrofolate + 2-Dehydropantoate (R01226, EC 2.1.2.11). Catalysed by 3-methyl-2-oxobutanoate hydroxymethyltransferase: panB (EHO51_12755).
3) 2-Dehydropantoate => (R)-Pantoate. Reaction R02472. No gene is listed for this step.
4) New starting compound: L-Aspartate => beta-Alanine. Reaction R00489. No gene is listed for this step.
5) (R)-Pantoate + beta-Alanine => Pantothenate. ATP + (R)-Pantoate + beta-Alanine <=> AMP + Diphosphate + Pantothenate (R02473, EC 6.3.2.1). Catalysed by pantoate--beta-alanine ligase: EHO51_11740.

## Methanofuran biosynthesis (module M00935, partly present)
1) D-Glyceraldehyde 3-phosphate => (5-Formylfuran-3-yl)methyl phosphate. (5-Formylfuran-3-yl)methyl phosphate + Orthophosphate + 2 H2O <=> 2 D-Glyceraldehyde 3-phosphate (R10935, EC 4.2.3.153). Catalysed by (5-formylfuran-3-yl)methyl phosphate synthase: EHO51_11405.
2) (5-Formylfuran-3-yl)methyl phosphate => [5-(Aminomethyl)furan-3-yl]methyl phosphate. Reaction R11038. No gene is listed for this step.
3) [5-(Aminomethyl)furan-3-yl]methyl phosphate => [5-(Aminomethyl)furan-3-yl]methyl diphosphate. [5-(Aminomethyl)furan-3-yl]methyl phosphate + ATP <=> [5-(Aminomethyl)furan-3-yl]methyl diphosphate + ADP (R11039, EC 2.7.4.31). Catalysed by 5-(aminomethyl)-3-furanmethanol phosphate kinase: EHO51_11410.
4) New starting compound: L-Tyrosine => Tyramine. Reaction R00736. No gene is listed for this step.
5) Tyramine => gamma-Glutamyltyramine. Reaction R10902. No gene is listed for this step.
6) [5-(Aminomethyl)furan-3-yl]methyl diphosphate + gamma-Glutamyltyramine => (4-{4-[2-(gamma-L-Glutamylamino)ethyl]phenoxymethyl}furan-2-yl)methanamine. [5-(Aminomethyl)furan-3-yl]methyl diphosphate + gamma-Glutamyltyramine <=> (4-{4-[2-(gamma-L-Glutamylamino)ethyl]phenoxymethyl}furan-2-yl)methanamine + Diphosphate (R11040, EC 2.5.1.131). Catalysed by (4-(4-[2-(gamma-L-glutamylamino)ethyl]phenoxymethyl)furan-2-yl)methanamine synthase: EHO51_11435.

## Further reactions
* Demethylmenaquinol => Menaquinol. Demethylmenaquinol + S-Adenosyl-L-methionine <=> Menaquinol + S-Adenosyl-L-homocysteine (R09736, EC 2.1.1.163). Catalysed by demethylmenaquinone methyltransferase / 2-methoxy-6-polyprenyl-1,4-benzoquinol methylase: ubiE.
* Coproporphyrin III => Fe-coproporphyrin III. Fe-coproporphyrin III + 2 H+ <=> Coproporphyrin III + Fe2+ (R11329, EC 4.99.1.9). Catalysed by protoporphyrin/coproporphyrin ferrochelatase: EHO51_12765.
* L-Tryptophan => L-Formylkynurenine. L-Tryptophan + Oxygen <=> L-Formylkynurenine (R00678, EC 1.13.11.52). Catalysed by indoleamine 2,3-dioxygenase: EHO51_18230.
* Glycine => 5-Aminolevulinate. Succinyl-CoA + Glycine <=> 5-Aminolevulinate + CoA + CO2 (R00830, EC 2.3.1.37). Catalysed by 5-aminolevulinate synthase: hemA (EHO51_14330), hemA (EHO51_17230).
* Sirohydrochlorin => Siroheme. Siroheme + 2 H+ <=> Fe2+ + Sirohydrochlorin (R02864, EC 4.99.1.4). Catalysed by uroporphyrin-III C-methyltransferase / precorrin-2 dehydrogenase / sirohydrochlorin ferrochelatase: cobA.
* 6-(Hydroxymethyl)-7,8-dihydropterin => Dihydropteroate. 6-(Hydroxymethyl)-7,8-dihydropterin + 4-Aminobenzoate <=> Dihydropteroate + H2O (R03066, EC 2.5.1.15). Catalysed by dihydropteroate synthase: folP (EHO51_01965).
* 6-Hydroxymethyl-7,8-dihydropterin diphosphate => Dihydropteroate. 6-Hydroxymethyl-7,8-dihydropterin diphosphate + 4-Aminobenzoate <=> Diphosphate + Dihydropteroate (R03067, EC 2.5.1.15). Catalysed by dihydropteroate synthase: folP.
* Dihydropteroate => Dihydrofolate. ATP + Dihydropteroate + L-Glutamate <=> ADP + Orthophosphate + Dihydrofolate (R02237, EC 6.3.2.12, 6.3.2.17). Catalysed by dihydrofolate synthase / folylpolyglutamate synthase: EHO51_11395.
* Dihydrofolate <=> Tetrahydrofolate. Tetrahydrofolate + NAD+ <=> Dihydrofolate + NADH + H+ (R00936, EC 1.5.1.3). Catalysed by dihydrofolate reductase: EHO51_05025.
* Dihydrofolate <=> Tetrahydrofolate. Tetrahydrofolate + NADP+ <=> Dihydrofolate + NADPH + H+ (R00939, EC 1.5.1.3). Catalysed by dihydrofolate reductase: EHO51_05025.
* D-Glucose 1-phosphate => UDP-glucose. UTP + D-Glucose 1-phosphate <=> Diphosphate + UDP-glucose (R00289, EC 2.7.7.9). Catalysed by UTP--glucose-1-phosphate uridylyltransferase: galU (EHO51_11625).
* UDP-glucose => UDP-glucuronate. UDP-glucose + H2O + 2 NAD+ <=> UDP-glucuronate + 2 NADH + 2 H+ (R00286, EC 1.1.1.22). Catalysed by UDPglucose 6-dehydrogenase: EHO51_14320.
* 8-Amino-7-(carboxyamino)nonanoate => Dethiobiotin. 8-Amino-7-(carboxyamino)nonanoate + ATP <=> Dethiobiotin + ADP + Orthophosphate (R12934, EC 6.3.3.3). Catalysed by dethiobiotin synthetase: bioD.
* Chorismate => 4-Amino-4-deoxychorismate. Chorismate + L-Glutamine <=> 4-Amino-4-deoxychorismate + L-Glutamate (R01716, EC 2.6.1.85). Catalysed by para-aminobenzoate synthetase component I: EHO51_12025.
* 4-Amino-4-deoxychorismate => 4-Aminobenzoate. 4-Amino-4-deoxychorismate <=> 4-Aminobenzoate + Pyruvate (R05553, EC 4.1.3.38). Catalysed by 4-amino-4-deoxychorismate lyase: EHO51_12030.
* Heme => Heme O. Heme + H2O + trans,trans-Farnesyl diphosphate <=> Heme O + Diphosphate (R07411, EC 2.5.1.141). Catalysed by heme o synthase: EHO51_02925.
* Heme O => Heme A. Heme O + H2O + 2 Acceptor <=> Heme A + 2 Reduced acceptor (R07412, EC 1.17.99.9). Catalysed by heme a synthase: EHO51_08855.
* GTP => 7,8-Dihydroneopterin 3'-triphosphate. GTP + H2O <=> 7,8-Dihydroneopterin 3'-triphosphate + Formate (R00424, EC 3.5.4.16). Catalysed by GTP cyclohydrolase IA: folE (EHO51_04895), folE (EHO51_13350), folE (EHO51_20015).
* 7,8-Dihydroneopterin 3'-triphosphate => 6-Pyruvoyltetrahydropterin. 7,8-Dihydroneopterin 3'-triphosphate <=> 6-Pyruvoyltetrahydropterin + Triphosphate (R04286, EC 4.2.3.12). Catalysed by 6-pyruvoyltetrahydropterin/6-carboxytetrahydropterin synthase: EHO51_14150.
* 4-Methyl-5-(2-phosphooxyethyl)thiazole + 4-Amino-5-hydroxymethyl-2-methylpyrimidine diphosphate => Thiamin monophosphate. 4-Amino-5-hydroxymethyl-2-methylpyrimidine diphosphate + 4-Methyl-5-(2-phosphooxyethyl)thiazole <=> Diphosphate + Thiamin monophosphate (R03223, EC 2.5.1.3). Catalysed by thiamine-phosphate pyrophosphorylase: EHO51_14020.
* NAD+ => NADP+. ATP + NAD+ <=> ADP + NADP+ (R00104, EC 2.7.1.23). Catalysed by NAD+ kinase: EHO51_09160.
* Dihydrofolate <=> Folate. Dihydrofolate + NAD+ <=> Folate + NADH + H+ (R02235, EC 1.5.1.3). Catalysed by dihydrofolate reductase: EHO51_05025.
* Folate => Tetrahydrofolate. Tetrahydrofolate + 2 NAD+ <=> Folate + 2 NADH + 2 H+ (R00937, EC 1.5.1.3). Catalysed by dihydrofolate reductase: EHO51_05025.
* Tetrahydrofolate <=> THF-L-glutamate. ATP + Tetrahydrofolate + L-Glutamate <=> ADP + Orthophosphate + THF-L-glutamate (R00942, EC 6.3.2.17). Catalysed by dihydrofolate synthase / folylpolyglutamate synthase: EHO51_11395.
* Folate => Tetrahydrofolate. Tetrahydrofolate + 2 NADP+ <=> Folate + 2 NADPH + 2 H+ (R00940, EC 1.5.1.3). Catalysed by dihydrofolate reductase: EHO51_05025.
* Dihydrofolate <=> Folate. Dihydrofolate + NADP+ <=> Folate + NADPH + H+ (R02236, EC 1.5.1.3). Catalysed by dihydrofolate reductase: EHO51_05025.
* UDP-glucuronate <=> UDP-D-galacturonate (R01385, EC 5.1.3.6). Catalysed by UDP-glucuronate 4-epimerase: EHO51_13945.
* 4-Amino-5-hydroxymethyl-2-methylpyrimidine => 4-Amino-2-methyl-5-(phosphooxymethyl)pyrimidine. ATP + 4-Amino-5-hydroxymethyl-2-methylpyrimidine <=> ADP + 4-Amino-2-methyl-5-(phosphooxymethyl)pyrimidine (R03471, EC 2.7.1.49). Catalysed by hydroxymethylpyrimidine/phosphomethylpyrimidine kinase: thiD.
* Enzyme N6-(dihydrolipoyl)lysine <=> Enzyme N6-(lipoyl)lysine. Enzyme N6-(dihydrolipoyl)lysine + NAD+ <=> Enzyme N6-(lipoyl)lysine + NADH + H+ (R07618, EC 1.8.1.4). Catalysed by dihydrolipoyl dehydrogenase: EHO51_02715, lpdA (EHO51_10985).
* L-Methionine => S-Adenosyl-L-methionine. Orthophosphate + Diphosphate + S-Adenosyl-L-methionine <=> ATP + L-Methionine + H2O (R00177, EC 2.5.1.6). Catalysed by S-adenosylmethionine synthetase: EHO51_04660, EHO51_12470, EHO51_18785.
* Nicotinamide => Nicotinate. Nicotinamide + H2O <=> Nicotinate + Ammonia (R01268, EC 3.5.1.19). Catalysed by nicotinamidase/pyrazinamidase: EHO51_07910.
* Nicotinate => Nicotinate D-ribonucleotide. Nicotinate D-ribonucleotide + Diphosphate + ADP + Orthophosphate <=> Nicotinate + 5-Phospho-alpha-D-ribose 1-diphosphate + ATP + H2O + H+ (R01724, EC 6.3.4.21). Catalysed by nicotinate phosphoribosyltransferase: EHO51_07915.
* Cob(I)alamin => Cobamide coenzyme. ATP + Cob(I)alamin <=> Triphosphate + Cobamide coenzyme (R01492, EC 2.5.1.17). Catalysed by cob(I)alamin adenosyltransferase: EHO51_14335; cob(I)alamin adenosyltransferase: cobO.
* 3-(4-Hydroxyphenyl)pyruvate => Homogentisate. 3-(4-Hydroxyphenyl)pyruvate + Oxygen <=> Homogentisate + CO2 (R02521, EC 1.13.11.27). Catalysed by 4-hydroxyphenylpyruvate dioxygenase: hppD (EHO51_11140).
* 5,6,7,8-Tetrahydromethanopterin => Tetrahydrosarcinapterin. ATP + 5,6,7,8-Tetrahydromethanopterin + L-Glutamate <=> ADP + Orthophosphate + Tetrahydrosarcinapterin (R09594, EC 6.3.2.33). Catalysed by tetrahydromethanopterin:alpha-L-glutamate ligase: EHO51_13060.
* L-Cysteine => [Enzyme]-S-sulfanylcysteine. [Enzyme]-cysteine + L-Cysteine <=> [Enzyme]-S-sulfanylcysteine + L-Alanine (R07460, EC 2.8.1.7). Catalysed by cysteine desulfurase: EHO51_06765, nifS (EHO51_16780), EHO51_17850.
* Reduced FMN => Dimethylbenzimidazole. Reduced FMN + Oxygen <=> Dimethylbenzimidazole + D-Erythrose 4-phosphate + H2O (R09083, EC 1.13.11.79). Catalysed by 5,6-dimethylbenzimidazole synthase: bluB (EHO51_02065).
* 7,8-Dihydromethanopterin => 5,6,7,8-Tetrahydromethanopterin. 5,6,7,8-Tetrahydromethanopterin + Acceptor <=> 7,8-Dihydromethanopterin + Reduced acceptor (R10802, EC 1.5.99.15). Catalysed by dihydromethanopterin reductase (acceptor): EHO51_11415.
* 7,8-Dihydrobiopterin => Tetrahydrobiopterin. Tetrahydrobiopterin + NADP+ <=> 7,8-Dihydrobiopterin + NADPH + H+ (R11765, EC 1.5.1.3). Catalysed by dihydrofolate reductase: EHO51_05025.
* THF-polyglutamate <=> THF-polyglutamate. ATP + THF-polyglutamate(n) + L-Glutamate <=> ADP + Orthophosphate + THF-polyglutamate(n+1) (R04241, EC 6.3.2.17). Catalysed by dihydrofolate synthase / folylpolyglutamate synthase: EHO51_11395.

## Other genes on the map
* folK (EHO51_01970): 2-amino-4-hydroxy-6-hydroxymethyldihydropteridine diphosphokinase [K00950; EC 2.7.6.3]

## Modules complete in this genome
* Adenine ribonucleotide biosynthesis, IMP => ADP,ATP (M00049)
* Pyrimidine ribonucleotide biosynthesis, UMP => UDP/UTP,CDP/CTP (M00052)
* C1-unit interconversion, prokaryotes (M00140)
* NAD biosynthesis, aspartate => quinolinate => NAD (M00115)
* Glutathione biosynthesis, glutamate => glutathione (M00118)
* Coenzyme A biosynthesis, pantothenate => CoA (M00120)
* Biotin biosynthesis, pimeloyl-ACP/CoA => biotin (M00123)
* Lipoic acid biosynthesis, plants and bacteria, octanoyl-ACP => dihydrolipoyl-E2/H (M00881)
* Molybdenum cofactor biosynthesis, GTP => molybdenum cofactor (M00880)
